A KEGG organism pathway
Organism: Burkholderia glumae LMG 2196 = ATCC 33617 (Prokaryotes > Bacteria > Betaproteobacteria > Burkholderia)
Derived from the reference map by orthology, which does not show that the pathway is active here.
Only part of this genome's gene assignments is listed here.

## Reaction sequence 1 (genes listed for only part of it)
Step 1: Hydroxyproline <=> cis-4-Hydroxy-D-proline (R03296, EC 5.1.1.8). Catalysed by 4-hydroxyproline epimerase: KS03_5541.
Step 2: cis-4-Hydroxy-D-proline => 1-Pyrroline-4-hydroxy-2-carboxylate. cis-4-Hydroxy-D-proline + Acceptor <=> 1-Pyrroline-4-hydroxy-2-carboxylate + Reduced acceptor (R11428, EC 1.5.99.-). Catalysed by D-hydroxyproline dehydrogenase subunit beta: KS03_5540; D-hydroxyproline dehydrogenase subunit alpha: KS03_5538; D-hydroxyproline dehydrogenase subunit gamma: KS03_5539.
Step 3: 1-Pyrroline-4-hydroxy-2-carboxylate => 2,5-Dioxopentanoate. 1-Pyrroline-4-hydroxy-2-carboxylate + H2O <=> 2,5-Dioxopentanoate + Ammonia (R02280, EC 3.5.4.22). Catalysed by 1-pyrroline-4-hydroxy-2-carboxylate deaminase: dapA (KS03_3367).
Step 4: 2,5-Dioxopentanoate => 2-Oxoglutarate. Reaction R00264.

## Further reactions
- cis-4-Hydroxy-D-proline => 1-Pyrroline-4-hydroxy-2-carboxylate. cis-4-Hydroxy-D-proline + Oxygen <=> 1-Pyrroline-4-hydroxy-2-carboxylate + Hydrogen peroxide (R04221, EC 1.4.3.3). Catalysed by D-amino-acid oxidase: KS03_5611.
- D-Ornithine => 5-Amino-2-oxopentanoic acid. D-Ornithine + H2O + Oxygen <=> 5-Amino-2-oxopentanoic acid + Ammonia + Hydrogen peroxide (R02457, EC 1.4.3.3). Catalysed by D-amino-acid oxidase: KS03_5611.
- D-Ornithine <=> 5-Amino-2-oxopentanoic acid. D-Ornithine + 2-Oxo acid <=> 5-Amino-2-oxopentanoic acid + D-Amino acid (R02459, EC 2.6.1.21). Catalysed by D-alanine transaminase: KS03_666.
- D-Arginine => 5-Guanidino-2-oxopentanoate. D-Arginine + H2O + Oxygen <=> 5-Guanidino-2-oxopentanoate + Ammonia + Hydrogen peroxide (R02923, EC 1.4.3.3). Catalysed by D-amino-acid oxidase: KS03_5611.
- D-Arginine <=> 5-Guanidino-2-oxopentanoate. D-Arginine + 2-Oxo acid <=> 5-Guanidino-2-oxopentanoate + D-Amino acid (R02924, EC 2.6.1.21). Catalysed by D-alanine transaminase: KS03_666.
- L-Alanine <=> D-Alanine (R00401, EC 5.1.1.1). Catalysed by alanine racemase: alr (KS03_2216), alr (KS03_4155).
- D-Alanine <=> Pyruvate. D-Alanine + 2-Oxoglutarate <=> Pyruvate + D-Glutamate (R01148, EC 2.6.1.21). Catalysed by D-alanine transaminase: KS03_666.
- D-Alanine => D-Alanyl-D-alanine. ATP + 2 D-Alanine <=> ADP + Orthophosphate + D-Alanyl-D-alanine (R01150, EC 6.3.2.4). Catalysed by D-alanine-D-alanine ligase: KS03_1395.
- D-Alanine <=> Pyruvate. D-Amino acid + Pyruvate <=> 2-Oxo acid + D-Alanine (R01344, EC 2.6.1.21). Catalysed by D-alanine transaminase: KS03_666.
- L-Aspartate <=> D-Aspartate (R00491, EC 5.1.1.13). Catalysed by aspartate racemase: KS03_3258, KS03_3350.
- D-Glutamine => D-Glutamate. D-Glutamine + H2O <=> D-Glutamate + Ammonia (R01579, EC 3.5.1.2). Catalysed by glutaminase: glsA (KS03_4118).
- D-Glutamate => UDP-N-acetylmuramoyl-L-alanyl-D-glutamate. ATP + UDP-N-acetylmuramoyl-L-alanine + D-Glutamate <=> ADP + Orthophosphate + UDP-N-acetylmuramoyl-L-alanyl-D-glutamate (R02783, EC 6.3.2.9). Catalysed by UDP-N-acetylmuramoylalanine--D-glutamate ligase: murD (KS03_1391).
- L-Glutamate <=> D-Glutamate (R00260, EC 5.1.1.3). Catalysed by glutamate racemase: murI (KS03_3312).
- D-Serine <=> Pyruvate. D-Serine <=> Pyruvate + Ammonia (R00221, EC 4.3.1.18). Catalysed by D-serine dehydratase: KS03_546.
- D-Phenylalanine => Phenylpyruvate. D-Phenylalanine + H2O + Quinone <=> Phenylpyruvate + Ammonia + Hydroquinone (R01374, EC 1.4.5.1). Catalysed by D-amino-acid dehydrogenase: KS03_1831.
- D-Phenylalanine <=> Phenylpyruvate. D-Phenylalanine + 2-Oxoglutarate <=> Phenylpyruvate + D-Glutamate (R01582, EC 2.6.1.21). Catalysed by D-alanine transaminase: KS03_666.
- D-Proline => 1-Pyrroline-2-carboxylate. D-Proline + Oxygen <=> 1-Pyrroline-2-carboxylate + Hydrogen peroxide (R02894, EC 1.4.3.3). Catalysed by D-amino-acid oxidase: KS03_5611.
- LL-2,6-Diaminoheptanedioate <=> meso-2,6-Diaminoheptanedioate (R02735, EC 5.1.1.7). Catalysed by diaminopimelate epimerase: dapF (KS03_831).
- meso-2,6-Diaminoheptanedioate => L-Lysine. meso-2,6-Diaminoheptanedioate <=> L-Lysine + CO2 (R00451, EC 4.1.1.20). Catalysed by diaminopimelate decarboxylase: lysA (KS03_1239).
- D-Lysine => 6-Amino-2-oxohexanoate. D-Lysine + 2-Oxo acid <=> 6-Amino-2-oxohexanoate + D-Amino acid (R02851, EC 2.6.1.21). Catalysed by D-alanine transaminase: KS03_666.

The pathway described above: D-Amino acid metabolism - Burkholderia glumae LMG 2196 = ATCC 33617
KEGG pathway bgu00470
Class: Metabolism > Metabolism of other amino acids
